One subsystem of AGORA 1.03 Bacteroides massiliensis B846dnLKV334 = Timone 84634 = DSM 17679 = JCM 13223, a genome-scale metabolic model of Bacteroides massiliensis B846dnLKV334 = Timone 84634 = DSM 17679 = JCM 13223: 4 reactions and 4 genes.

1. Oxaloacetate Decarboxylase, EC 1.1.1.38, 1.1.1.40, 4.1.1.3
   H+ + Oxaloacetate => CO2 + pyruvate  (cytosol)
   Genes: g.29559.CDS.2745 or g.29559.CDS.2106

2. ATP:(R)-Glycerate 3-Phosphotransferase Ec:2.7.1.31
   ATP + D-glycerate => 3-Phospho-D-glycerate + ADP + H+  (cytosol)
   Genes: g.29559.CDS.3553

3. Isocitrate:NADP+ Oxidoreductase (Decarboxylating) Ec:1.1.1.42
   Isocitrate + NADP+ <=> oxalatosuccinate(3-) + H+ + NADPH  (cytosol)
   Genes: g.29559.CDS.2762

4. Oxalosuccinate:NADP+ Oxidoreductase (Decarboxylating) Ec:1.1.1.42
   oxalatosuccinate(3-) + H+ => 2-Oxoglutarate + CO2  (cytosol)
   Genes: g.29559.CDS.2762

Genes: g.29559.CDS.2745, g.29559.CDS.2106, g.29559.CDS.2762, g.29559.CDS.3553

Subsystem: Unassigned